2015_07_30_model (marichards/methanococcus): De Novo Pyrimidine Synthesis
Organism: an organism or community that the file does not name
7 reactions and 11 genes.

1. UMP:pyrophosphate phosphoribosyltransferase (rxn00711_c0), EC 2.4.2.9
   Uracil + PRPP -> PPi + UMP  (cytosol)
   Genes: mmp0680

2. (S)-Dihydroorotate amidohydrolase (rxn01465_c0), EC 3.5.2.3
   H2O + S-Dihydroorotate <-> H + N-Carbamoyl-L-aspartate  (cytosol)
   Genes: mmp1009

3. Carbon-dioxide:L-glutamine amido-ligase (ADP-forming, (rxn00414_c0), EC 6.3.5.5
   H2O + 2 ATP + H2CO3 + L-Glutamine -> H + Phosphate + 2 ADP + L-Glutamate + Carbamoylphosphate  (cytosol)
   Genes: mmp1589 and mmp1013

4. Carbamoyl-phosphate:L-aspartate carbamoyltransferase (rxn01018_c0), EC 2.1.3.2
   L-Aspartate + Carbamoylphosphate -> 2 H + Phosphate + N-Carbamoyl-L-aspartate  (cytosol)
   Genes: mmp1104 or mmp1659

5. (S)-Dihydroorotate:(acceptor) oxidoreductase (rxn01361_c0), EC 1.3.1.14, 1.3.99.11, 1.3.3.2
   NAD + S-Dihydroorotate <-> H + NADH + Orotate  (cytosol)
   Genes: mmp0439 and mmp0919

6. Orotidine-5'-phosphate:pyrophosphate phosphoribosyltransferase (rxn01362_c0), EC 2.4.2.10
   PRPP + Orotate -> PPi + Orotidylic_acid  (cytosol)
   Genes: mmp0079 or mmp1492

7. Orotidine-5'-phosphate carboxy-lyase (rxn00710_c0), EC 4.1.1.23
   H + Orotidylic_acid -> CO2 + UMP  (cytosol)
   Genes: mmp0602

Genes: mmp1104, mmp1659, mmp0602, mmp0680, mmp1009, mmp1589, mmp1013, mmp0079, mmp1492, mmp0439, mmp0919